One subsystem of AGORA 1.03 Mitsuokella multacida DSM 20544, a genome-scale metabolic model of Mitsuokella multacida DSM 20544: 4 reactions and 2 genes.

reaction | equation | compartment | EC | gene rule | PMID
Arogenate dehydrogenase (NAD+) | L-Arogenate + NAD+ <=> CO2 + NADH + L-tyrosine | cytosol | - | 500635.8.peg.259 | -
Tyrosine Transaminase | 2-Oxoglutarate + L-tyrosine <=> 3-(4-hydroxyphenyl)pyruvate + L-glutamate(1-) | cytosol | 2.6.1.1, 2.6.1.5, 2.6.1.57 | 500635.8.peg.1185 | -
prephenate dehydrogenase | NAD+ + Prephenate => 3-(4-hydroxyphenyl)pyruvate + CO2 + NADH | cytosol | 1.3.1.12 | 500635.8.peg.259 | -
PrephenateNADP+ oxidoreductase(decarboxylating) | NADP+ + Prephenate => 3-(4-hydroxyphenyl)pyruvate + CO2 + NADPH | cytosol | 1.3.1.13 | 500635.8.peg.259 | -

Subsystem: Tyrosine metabolism